NT5068 (franciscozorrilla/melanie_screen_GEMs): Central Metabolism
Organism: an organism or community that the file does not name
6 reactions and 6 genes.
The model file names no subsystems; reactions are grouped by the subsystem or pathway that their identifiers have in BiGG, VMH, KEGG or MetaCyc, so a group may be only a fragment of its pathway.

1. 1,3-propanediol dehydrogenase (13PPDH), EC 1.1.1.202
   H+ + Nicotinamide adenine dinucleotide - reduced + 3-Hydroxypropanal <-> Nicotinamide adenine dinucleotide + 1,3-Propanediol  (cytosol)
   Genes: NZ_CP019962_1_2986

2. 2-ketoglutarate ferredoxin oxidoreductase (OOR2r)
   2-Oxoglutarate + Coenzyme A + Ferredoxin (oxidized form 4:2) -> CO2 + H+ + Succinyl-CoA + Ferredoxin (reduced form 4:2)  (cytosol)
   Genes: NZ_CP019962_1_1815

3. 3-oxoacid CoA-transferase (Succinyl-CoA: acetoacetate) (OCOAT1), EC 2.8.3.5
   Acetoacetate + Succinyl-CoA -> Acetoacetyl-CoA + Succinate  (cytosol)
   Genes: NZ_CP019962_1_1510 or NZ_CP019962_1_1819

4. 3-oxoacid CoA-transferase (Succinyl-CoA: 4-hydroxybutanoate) (OCOAT3r)
   Gamma-hydroxybutyrate + Succinyl-CoA <-> Succinate + 4-Hydroxybutanoyl-CoA  (cytosol)
   Genes: NZ_CP019962_1_1819

5. Pyruvate,phosphate dikinase. (PPDK), EC 2.7.9.1
   ATP + Phosphate + Pyruvate -> AMP + H+ + Phosphoenolpyruvate + Diphosphate  (cytosol)
   Genes: NZ_CP019962_1_3088

6. Vinylacetyl-CoA Delta-isomerase (VACOAI), EC 5.3.3.3
   Vinylacetyl-CoA <-> Crotonoyl-CoA  (cytosol)
   Genes: NZ_CP019962_1_895

Genes: NZ_CP019962_1_2986, NZ_CP019962_1_1510, NZ_CP019962_1_1819, NZ_CP019962_1_1815, NZ_CP019962_1_3088, NZ_CP019962_1_895